iCTH725 (maranasgroup/iCTH669): Folate Metabolism
Organism: an organism or community that the file does not name
7 reactions and 6 genes.
The model file names no subsystems; reactions are grouped by the subsystem or pathway that their identifiers have in BiGG, VMH, KEGG or MetaCyc, so a group may be only a fragment of its pathway.

- ATP_c + L Glutamate c + Tetrahydrofolate_c -> ADP_c + H plus c + Phosphate_c + THF L glutamate c in the cytosol. Tetrahydrofolate:L-glutamate gamma-ligase (ADP-forming) (EC 6.3.2.17), encoded by CLO1313_RS04435_CDS_1. KEGG R00942; MetaNetX MNXR55940.
- H2O_c + 5 10 Methenyltetrahydrofolate c <-> 10 Formyltetrahydrofolate c + H plus c in the cytosol. Methenyltetrahydrofolate cyclohydrolase (EC 3.5.4.9), encoded by CLO1313_RS05690_CDS_1. Rhea 23700, 23701, 23702, 23703; KEGG R01655; MetaNetX MNXR3641.
- ATP_c + Formate_c + Tetrahydrofolate_c -> 10 Formyltetrahydrofolate c + ADP_c + Phosphate_c in the cytosol. Formate-tetrahydrofolate ligase (EC 6.3.4.3), encoded by CLO1313_RS00160_CDS_1 or CLO1313_RS05155_CDS_1 or CLO1313_RS05160_CDS_1. Rhea 20221, 20222, 20223, 20224; KEGG R00943; MetaNetX MNXR2319.
- 5 10 Methylenetetrahydrofolate c + NADP_c <-> 5 10 Methenyltetrahydrofolate c + NADPH_c in the cytosol. Methylenetetrahydrofolate dehydrogenase (NADP) (EC 1.5.1.5), encoded by CLO1313_RS05690_CDS_1. Rhea 22812, 22813, 22814, 22815; KEGG R01220; MetaNetX MNXR3642.
- Dihydrofolate_c + NADP_c -> Folate_c + H plus c + NADPH_c in the cytosol. Dihydrofolate:NADP+ oxidoreductase One carbon pool by folate / Folate biosynthesis EC:1.5.1.3, encoded by CLO1313_RS05255_CDS_1. Rhea 31103, 31104, 31105, 31106; KEGG R02236; MetaNetX MNXR2269.
- 7 8 Dihydroneopterin 3 triphosphate c + 3 H2O_c -> Dihydroneopterin_c + 3 H plus c + 3 Phosphate_c in the cytosol. Alkaline phosphatase Dihydroneopterin (EC 3.1.3.1), no gene assigned. KEGG R04620.
- Glycolaldehyde_c + H2O_c + NAD_c -> Glycolate_c + 2 H plus c + NADH_c in the cytosol. Glycolaldehyde dehydrogenase (EC 1.2.1.21), no gene assigned. KEGG R01333.

Genes: CLO1313_RS04435_CDS_1, CLO1313_RS00160_CDS_1, CLO1313_RS05155_CDS_1, CLO1313_RS05160_CDS_1, CLO1313_RS05690_CDS_1, CLO1313_RS05255_CDS_1